Reactions with no subsystem in Theobroma cacao
Subsystem of Theobroma_cacao_SEED_model (dengxiao01/model_contorl), a genome-scale metabolic model of Theobroma cacao. It holds 59 reactions and 36 genes.

1. EX_cpd02701_b
   S-Adenosyl-4-methylthio-2-oxobutanoate <=>  (mitochondria_0)

2. EX_cpd11416_b
   Biomass <=>  (cytosol_0)

3. EX_cpd00205_b
   K+ <=>  (extracellular_0)

4. EX_cpd00048_b
   Sulfate <=>  (extracellular_0)

5. EX_cpd00001_b
   H2O <=>  (extracellular_0)

6. EX_cpd00011_b
   CO2 <=>  (extracellular_0)

7. EX_cpd00007_b
   O2 <=>  (extracellular_0)

8. EX_cpd00073_b
   Urea <=>  (extracellular_0)

9. EX_cpd00067_b
   H+ <=>  (extracellular_0)

10. EX_cpd00099_b
   Cl- <=>  (extracellular_0)

11. EX_cpd00075_b
   Nitrite <=>  (extracellular_0)

12. EX_cpd00209_b
   Nitrate <=>  (extracellular_0)

13. EX_cpd00009_b
   Phosphate <=>  (extracellular_0)

14. EX_cpd00076_b
   Sucrose <=>  (extracellular_0)

15. EX_cpd00013_b
   NH3 <=>  (extracellular_0)

16. EX_cpd00204_b
   CO <=>  (extracellular_0)

17. EX_cpd11632_b
   hn <=>  (extracellular_0)

18. L-Methionine:glyoxylate aminotransferase (rxn00454_c0), EC 2.6.1.73
   Glyoxalate + L-Methionine <=> Glycine + 4-methylthio 2-oxobutyrate  (cytosol_0)
   Genes: unknown gene

19. Plant Leaf Core auto biomass (bio1)
   30 H2O [cytosol_0] + 30.027 ATP [cytosol_0] + 0.0003 NAD [cytosol_0] + 0.00015 NADH [cytosol_0] + 0.0001 NADPH [cytosol_0] + 0.00013 NADP [cytosol_0] + 0.000136 CoA [cytosol_0] + 0.0001 FAD [cytosol_0] + 0.0001 Pyridoxal phosphate [cytosol_0] + 0.000543 S-Adenosyl-L-methionine [cytosol_0] + 0.13 L-Glutamate [cytosol_0] + 0.0757 Oxaloacetate [cytosol_0] + 0.15 Glycine [cytosol_0] + 0.161 L-Alanine [cytosol_0] + 0.026 GTP [cytosol_0] + 0.096 L-Lysine [cytosol_0] + 0.098 L-Aspartate [cytosol_0] + 0.0001 FMN [cytosol_0] + 0.11 L-Arginine [cytosol_0] + 0.026 CTP [cytosol_0] + 0.071 L-Glutamine [cytosol_0] + 0.1 L-Serine [cytosol_0] + 0.0001 TPP [cytosol_0] + 0.049 L-Methionine [cytosol_0] + 0.027 UTP [cytosol_0] + 0.024 L-Tryptophan [cytosol_0] + 0.074 L-Phenylalanine [cytosol_0] + 0.049 L-Tyrosine [cytosol_0] + 0.13 Glycerol-3-phosphate [cytosol_0] + 0.029 L-Cysteine [cytosol_0] + 0.0001 Tetrahydrofolate [cytosol_0] + 0.21 Cl- [cytosol_0] + 0.0001 BIOT [cytosol_0] + 0.172 L-Leucine [cytosol_0] + 0.03 dATP [cytosol_0] + 0.038 L-Histidine [cytosol_0] + 0.0001 5-10-Methylenetetrahydrofolate [cytosol_0] + 0.096 L-Proline [cytosol_0] + 0.037 L-Malate [cytosol_0] + 0.056 L-Asparagine [cytosol_0] + 0.013 Citrate [cytosol_0] + 0.127 L-Valine [cytosol_0] + 0.039 L-Lactate [cytosol_0] + 0.096 L-Threonine [cytosol_0] + 0.766 UDP-xylose [cytosol_0] + 0.0001 10-Formyltetrahydrofolate [cytosol_0] + 0.307 K+ [cytosol_0] + 0.329 Palmitate [cytosol_0] + 0.026 dGTP [cytosol_0] + 0.083 L-Isoleucine [cytosol_0] + 0.086 cis-Aconitate [cytosol_0] + 0.0001 5-Methyltetrahydrofolate [cytosol_0] + 0.0001 5-10-Methenyltetrahydrofolate [cytosol_0] + 0.026 dCTP [cytosol_0] + 0.03 TTP [cytosol_0] + 0.015 Oleate [cytosol_0] + 0.55 4-Coumarate [cytosol_0] + 0.001 Phosphopantetheine [cytosol_0] + 0.076 Ferulate [cytosol_0] + 0.011 ocdca [cytosol_0] + 0.0001 5-Formyltetrahydrofolate [cytosol_0] + 0.000975 Phytonadiol [stroma_0] + 0.0377 beta-D-Ribofuranose [cytosol_0] + 0.000155 Plastoquinol-9 [cytosol_0] + 1.59 ALPHA-D-GLUCOSE [cytosol_0] + 0.0001 2,3-dimethoxy-5-methyl-6-[(2E,6E,10E,14E,18E,22E,26E,30E)-3,7,11,15,19,23,27,31,35-nonamethylhexatriaconta-2,6,10,14,18,22,26,30,34-nonaen-1-yl]benzene-1,4-diol [cytosol_0] + 0.2271 FRUCTOSE [cytosol_0] => 30 ADP [cytosol_0] + 30 Phosphate [cytosol_0] + 0.218 PPi [cytosol_0] + 0.766 UDP [cytosol_0] + 30 H+ [cytosol_0] + Biomass [cytosol_0]

20. Plant Leaf auto biomass (bio2)
   30 H2O [cytosol_0] + 30.027 ATP [cytosol_0] + 0.0003 NAD [cytosol_0] + 0.00015 NADH [cytosol_0] + 0.0001 NADPH [cytosol_0] + 0.00013 NADP [cytosol_0] + 0.000136 CoA [cytosol_0] + 0.0001 FAD [cytosol_0] + 0.0001 Pyridoxal phosphate [cytosol_0] + 0.000543 S-Adenosyl-L-methionine [cytosol_0] + 0.13 L-Glutamate [cytosol_0] + 0.0757 Oxaloacetate [cytosol_0] + 0.15 Glycine [cytosol_0] + 0.161 L-Alanine [cytosol_0] + 0.026 GTP [cytosol_0] + 0.096 L-Lysine [cytosol_0] + 0.098 L-Aspartate [cytosol_0] + 0.0001 FMN [cytosol_0] + 0.11 L-Arginine [cytosol_0] + 0.026 CTP [cytosol_0] + 0.071 L-Glutamine [cytosol_0] + 0.1 L-Serine [cytosol_0] + 0.0001 TPP [cytosol_0] + 0.0066 L-Ascorbate [cytosol_0] + 0.049 L-Methionine [cytosol_0] + 0.027 UTP [cytosol_0] + 0.024 L-Tryptophan [cytosol_0] + 0.074 L-Phenylalanine [cytosol_0] + 0.049 L-Tyrosine [cytosol_0] + 0.13 Glycerol-3-phosphate [cytosol_0] + 0.029 L-Cysteine [cytosol_0] + 0.0001 Tetrahydrofolate [cytosol_0] + 0.21 Cl- [cytosol_0] + 0.0001 BIOT [cytosol_0] + 0.172 L-Leucine [cytosol_0] + 0.03 dATP [cytosol_0] + 0.038 L-Histidine [cytosol_0] + 0.0001 5-10-Methylenetetrahydrofolate [cytosol_0] + 0.096 L-Proline [cytosol_0] + 0.037 L-Malate [cytosol_0] + 0.056 L-Asparagine [cytosol_0] + 0.013 Citrate [cytosol_0] + 0.127 L-Valine [cytosol_0] + 0.039 L-Lactate [cytosol_0] + 0.096 L-Threonine [cytosol_0] + 0.766 UDP-xylose [cytosol_0] + 0.0001 10-Formyltetrahydrofolate [cytosol_0] + 0.307 K+ [cytosol_0] + 0.329 Palmitate [cytosol_0] + 0.026 dGTP [cytosol_0] + 0.083 L-Isoleucine [cytosol_0] + 0.086 cis-Aconitate [cytosol_0] + 0.0001 5-Methyltetrahydrofolate [cytosol_0] + 0.0001 5-10-Methenyltetrahydrofolate [cytosol_0] + 0.026 dCTP [cytosol_0] + 0.03 TTP [cytosol_0] + 0.015 Oleate [cytosol_0] + 0.55 4-Coumarate [cytosol_0] + 0.001 Phosphopantetheine [cytosol_0] + 0.076 Ferulate [cytosol_0] + 0.011 ocdca [cytosol_0] + 0.0026 beta-Carotene [cytosol_0] + 0.00033 Vitamin E [cytosol_0] + 0.0001 5-Formyltetrahydrofolate [cytosol_0] + 0.000975 Phytonadiol [stroma_0] + 0.0377 beta-D-Ribofuranose [cytosol_0] + 0.000155 Plastoquinol-9 [cytosol_0] + 1.59 ALPHA-D-GLUCOSE [cytosol_0] + 0.0001 2,3-dimethoxy-5-methyl-6-[(2E,6E,10E,14E,18E,22E,26E,30E)-3,7,11,15,19,23,27,31,35-nonamethylhexatriaconta-2,6,10,14,18,22,26,30,34-nonaen-1-yl]benzene-1,4-diol [cytosol_0] + 0.2271 FRUCTOSE [cytosol_0] => 30 ADP [cytosol_0] + 30 Phosphate [cytosol_0] + 0.218 PPi [cytosol_0] + 0.766 UDP [cytosol_0] + 30 H+ [cytosol_0] + Biomass [cytosol_0]

21. R15-RXN (rxn37695_c0), EC 2.6.1.88
   Pyruvate + L-Methionine <=> L-Alanine + 4-methylthio 2-oxobutyrate  (cytosol_0)
   Genes: unknown gene

22. UDPglucose:pyridoxine 5'-O-beta-D-glucosyltransferase (rxn01399_c0), EC 2.4.1.160
   UDP-glucose + Pyridoxol <=> UDP + 5'-O-beta-D-Glucosylpyridoxine  (cytosol_0)
   Genes: unknown gene

23. PPTT (rxn03892_d0), EC 2.5.1.-, 2.5.1.33
   Isopentenyldiphosphate + pendp => PPi + H+ + all-trans-Hexaprenyl diphosphate  (stroma_0)
   Genes: Thecc1EG029418t1 or Thecc1EG029417t1 or Thecc1EG032237t1 or Thecc1EG041558t1

24. trans-hexaprenyltranstransferase (rxn03891_d0), EC 2.5.1.-, 2.5.1.30
   Isopentenyldiphosphate + all-trans-Hexaprenyl diphosphate => PPi + H+ + all-trans-Heptaprenyl diphosphate  (stroma_0)
   Genes: Thecc1EG029418t1 or Thecc1EG029417t1 or Thecc1EG032237t1 or Thecc1EG041558t1

25. OPPSYN-RXN (rxn31768_d0), EC 2.5.1.-
   Isopentenyldiphosphate + all-trans-Heptaprenyl diphosphate => PPi + H+ + (2E,6E,10E,14E,18E,22E,26E)-3,7,11,15,19,23,27,31-octamethyldotriaconta-2,6,10,14,18,22,26,30-octaen-1-yl diphosphate  (stroma_0)
   Genes: Thecc1EG029418t1 or Thecc1EG029417t1 or Thecc1EG032237t1 or Thecc1EG041558t1

26. (E)-octaprenyl-diphosphate:isopentenyl-diphosphate (rxn37610_d0), EC 2.5.1.-, 2.5.1.84, 2.5.1.85
   Isopentenyldiphosphate + (2E,6E,10E,14E,18E,22E,26E)-3,7,11,15,19,23,27,31-octamethyldotriaconta-2,6,10,14,18,22,26,30-octaen-1-yl diphosphate => PPi + H+ + Solanesyl diphosphate  (stroma_0)
   Genes: Thecc1EG029418t1 or Thecc1EG029417t1 or Thecc1EG032237t1 or Thecc1EG041558t1

27. (E)-nonaprenyl-diphosphate:isopentenyl-diphosphatenonaprenyltranstransferase (rxn14012_d0), EC 2.5.1.-
   Isopentenyldiphosphate + Solanesyl diphosphate => PPi + H+ + all trans Decaprenyl diphosphate  (stroma_0)
   Genes: Thecc1EG029418t1 or Thecc1EG029417t1 or Thecc1EG032237t1 or Thecc1EG041558t1

28. PPTT (rxn03892_m0), EC 2.5.1.-, 2.5.1.33
   Isopentenyldiphosphate + pendp => PPi + H+ + all-trans-Hexaprenyl diphosphate  (mitochondria_0)
   Genes: Thecc1EG029418t1 or Thecc1EG029417t1 or Thecc1EG032237t1 or Thecc1EG041558t1

29. trans-hexaprenyltranstransferase (rxn03891_m0), EC 2.5.1.-, 2.5.1.30
   Isopentenyldiphosphate + all-trans-Hexaprenyl diphosphate => PPi + H+ + all-trans-Heptaprenyl diphosphate  (mitochondria_0)
   Genes: Thecc1EG029418t1 or Thecc1EG029417t1 or Thecc1EG032237t1 or Thecc1EG041558t1

30. OPPSYN-RXN (rxn31768_m0), EC 2.5.1.-
   Isopentenyldiphosphate + all-trans-Heptaprenyl diphosphate => PPi + H+ + (2E,6E,10E,14E,18E,22E,26E)-3,7,11,15,19,23,27,31-octamethyldotriaconta-2,6,10,14,18,22,26,30-octaen-1-yl diphosphate  (mitochondria_0)
   Genes: Thecc1EG029418t1 or Thecc1EG029417t1 or Thecc1EG032237t1 or Thecc1EG041558t1

31. (E)-octaprenyl-diphosphate:isopentenyl-diphosphate (rxn37610_m0), EC 2.5.1.-, 2.5.1.84, 2.5.1.85
   Isopentenyldiphosphate + (2E,6E,10E,14E,18E,22E,26E)-3,7,11,15,19,23,27,31-octamethyldotriaconta-2,6,10,14,18,22,26,30-octaen-1-yl diphosphate => PPi + H+ + Solanesyl diphosphate  (mitochondria_0)
   Genes: Thecc1EG029418t1 or Thecc1EG029417t1 or Thecc1EG032237t1 or Thecc1EG041558t1

32. (E)-nonaprenyl-diphosphate:isopentenyl-diphosphatenonaprenyltranstransferase (rxn14012_m0), EC 2.5.1.-
   Isopentenyldiphosphate + Solanesyl diphosphate => PPi + H+ + all trans Decaprenyl diphosphate  (mitochondria_0)
   Genes: Thecc1EG029418t1 or Thecc1EG029417t1 or Thecc1EG032237t1 or Thecc1EG041558t1

33. PPTT (rxn03892_r0), EC 2.5.1.-, 2.5.1.33
   Isopentenyldiphosphate + pendp => PPi + H+ + all-trans-Hexaprenyl diphosphate  (endoplasmic_Reticulum_0)
   Genes: Thecc1EG029418t1 or Thecc1EG029417t1 or Thecc1EG032237t1 or Thecc1EG041558t1

34. trans-hexaprenyltranstransferase (rxn03891_r0), EC 2.5.1.-, 2.5.1.30
   Isopentenyldiphosphate + all-trans-Hexaprenyl diphosphate => PPi + H+ + all-trans-Heptaprenyl diphosphate  (endoplasmic_Reticulum_0)
   Genes: Thecc1EG029418t1 or Thecc1EG029417t1 or Thecc1EG032237t1 or Thecc1EG041558t1

35. OPPSYN-RXN (rxn31768_r0), EC 2.5.1.-
   Isopentenyldiphosphate + all-trans-Heptaprenyl diphosphate => PPi + H+ + (2E,6E,10E,14E,18E,22E,26E)-3,7,11,15,19,23,27,31-octamethyldotriaconta-2,6,10,14,18,22,26,30-octaen-1-yl diphosphate  (endoplasmic_Reticulum_0)
   Genes: Thecc1EG029418t1 or Thecc1EG029417t1 or Thecc1EG032237t1 or Thecc1EG041558t1

36. (E)-octaprenyl-diphosphate:isopentenyl-diphosphate (rxn37610_r0), EC 2.5.1.-, 2.5.1.84, 2.5.1.85
   Isopentenyldiphosphate + (2E,6E,10E,14E,18E,22E,26E)-3,7,11,15,19,23,27,31-octamethyldotriaconta-2,6,10,14,18,22,26,30-octaen-1-yl diphosphate => PPi + H+ + Solanesyl diphosphate  (endoplasmic_Reticulum_0)
   Genes: Thecc1EG029418t1 or Thecc1EG029417t1 or Thecc1EG032237t1 or Thecc1EG041558t1

37. (E)-nonaprenyl-diphosphate:isopentenyl-diphosphatenonaprenyltranstransferase (rxn14012_r0), EC 2.5.1.-
   Isopentenyldiphosphate + Solanesyl diphosphate => PPi + H+ + all trans Decaprenyl diphosphate  (endoplasmic_Reticulum_0)
   Genes: Thecc1EG029418t1 or Thecc1EG029417t1 or Thecc1EG032237t1 or Thecc1EG041558t1

38. Hypothetical enzyme (rxn13149_c0)
   2 H2O + 2 H+ + 3 Malonyl-CoA => 2 O2 + 2 CoA + 2 CO2 + Pimeloyl-CoA  (cytosol_0)
   Genes: unknown gene

39. 15-tetracosenoate-CoA ligase (rxn19246_d0), EC 6.2.1.3
   ATP + CoA + Nervonic acid => PPi + AMP + Nervonoyl-CoA  (stroma_0)
   Genes: Thecc1EG026552t1 or Thecc1EG020579t1 or Thecc1EG006299t2 or Thecc1EG016459t1 or Thecc1EG002442t1 or Thecc1EG035112t4

40. 15-tetracosenoate-CoA ligase (rxn19246_r0), EC 6.2.1.3
   ATP + CoA + Nervonic acid => PPi + AMP + Nervonoyl-CoA  (endoplasmic_Reticulum_0)
   Genes: Thecc1EG026552t1 or Thecc1EG020579t1 or Thecc1EG006299t2 or Thecc1EG016459t1 or Thecc1EG002442t1 or Thecc1EG035112t4

41. 15-tetracosenoate-CoA ligase (rxn19246_x0), EC 6.2.1.3
   ATP + CoA + Nervonic acid => PPi + AMP + Nervonoyl-CoA  (peroxisome_0)
   Genes: Thecc1EG026552t1 or Thecc1EG020579t1 or Thecc1EG006299t2 or Thecc1EG016459t1 or Thecc1EG002442t1 or Thecc1EG035112t4

42. PROLINE MULTIc (rxn20617_c0)
   ATP + NADPH + L-Glutamate + H+ <=> NADP + ADP + Phosphate + L-Glutamate5-semialdehyde  (cytosol_0)
   Genes: Thecc1EG042687t1 or Thecc1EG021858t1

43. PROLINE MULTIc d0 (rxn20617_d0)
   ATP + NADPH + L-Glutamate + H+ <=> NADP + ADP + Phosphate + L-Glutamate5-semialdehyde  (stroma_0)
   Genes: Thecc1EG042687t1 or Thecc1EG021858t1

44. 2-(alpha-hydroxyethyl)-TPP:[dihydrolipoyllysine-residue acetyltransferase]-lipoyllysine acetyltransferase (rxn22957_d0), EC 1.2.4.1
   2-Hydroxyethyl-ThPP + Pyruvate-dehydrogenase-lipoate => TPP + Pyruvate-dehydrogenase-acetylDHlipoyl  (stroma_0)
   Genes: (Thecc1EG010131t1 or Thecc1EG005037t1) or (Thecc1EG014716t1 or Thecc1EG029464t1 or Thecc1EG008458t1)

45. 2-(alpha-hydroxyethyl)-TPP:[dihydrolipoyllysine-residue acetyltransferase]-lipoyllysine acetyltransferase (rxn22957_m0), EC 1.2.4.1
   2-Hydroxyethyl-ThPP + Pyruvate-dehydrogenase-lipoate => TPP + Pyruvate-dehydrogenase-acetylDHlipoyl  (mitochondria_0)
   Genes: (Thecc1EG010131t1 or Thecc1EG005037t1) or (Thecc1EG014716t1 or Thecc1EG029464t1 or Thecc1EG008458t1)

46. UDP-glucose:4-aminobenzoate acylglucosyltransferase (rxn24131_c0)
   UDP-glucose + H+ + ABEE <=> UDP + p-PAPA-Glc  (cytosol_0)
   Genes: unknown gene

47. RXN-7614 (rxn24330_d0), EC 6.2.1.26
   ATP + CoA + Succinylbenzoate <=> ADP + Phosphate + Succinylbenzoyl-CoA  (stroma_0)
   Genes: unknown gene

48. RXN-7614 (rxn24330_x0), EC 6.2.1.26
   ATP + CoA + Succinylbenzoate <=> ADP + Phosphate + Succinylbenzoyl-CoA  (peroxisome_0)
   Genes: unknown gene

49. plastocyanin ferredoxin oxidoreductase light dependent d0 (rxn26754_d0), EC 1.97.1.12
   hn + Oxidized-ferredoxins + Plastocyanin-Reduced => Oxidized-Plastocyanins + Reduced-ferredoxins  (stroma_0)
   Genes: Thecc1EG046383t1 or Thecc1EG046382t1 or Thecc1EG046384t1 or (Thecc1EG020590t1 or Thecc1EG004355t1) or Thecc1EG029313t1 or Thecc1EG003771t1 or Thecc1EG041342t1 or Thecc1EG005027t1 or Thecc1EG028764t1 or Thecc1EG006076t1 or (Thecc1EG002614t1 or Thecc1EG025253t1)

50. ATPReduct (rxn39245_c0)
   ATP + 2 H+ + Red-Thioredoxin => H2O + dATP + Ox-Thioredoxin  (cytosol_0)
   Genes: (Thecc1EG035668t1 or Thecc1EG001302t1) or (Thecc1EG020494t1 or Thecc1EG017203t1)

51. GTPReduct (rxn39246_c0)
   GTP + 2 H+ + Red-Thioredoxin => H2O + dGTP + Ox-Thioredoxin  (cytosol_0)
   Genes: (Thecc1EG035668t1 or Thecc1EG001302t1) or (Thecc1EG020494t1 or Thecc1EG017203t1)

52. CTPReduct (rxn39247_c0)
   CTP + 2 H+ + Red-Thioredoxin => H2O + dCTP + Ox-Thioredoxin  (cytosol_0)
   Genes: (Thecc1EG035668t1 or Thecc1EG001302t1) or (Thecc1EG020494t1 or Thecc1EG017203t1)

53. UTPReduct (rxn39248_c0)
   UTP + 2 H+ + Red-Thioredoxin => H2O + dUTP + Ox-Thioredoxin  (cytosol_0)
   Genes: (Thecc1EG035668t1 or Thecc1EG001302t1) or (Thecc1EG020494t1 or Thecc1EG017203t1)

54. 5 deoxyribose 1 phosphate isomerase (rxn39251_c0)
   H+ + 5-Deoxyribose-1-phosphate <=> 5 deoxy D ribulose 1 phosphate  (cytosol_0)
   Genes: unknown gene

55. 5 deoxyribulose 1 phosphate aldolase (rxn39252_c0)
   5 deoxy D ribulose 1 phosphate <=> 2 H+ + Acetaldehyde + Glycerone-phosphate  (cytosol_0)
   Genes: unknown gene

56. RXN-6884 (rxn24210_c0), EC 1.-.-.-
   O2 + 4 H+ + Reduced Ferroproteins => 2 H2O + Oxidized Ferroproteins  (cytosol_0)
   Genes: Thecc1EG007483t1 or Thecc1EG016745t1

57. RXN-6883 (rxn37784_c0)
   Ubiquinol-8 + Oxidized Ferroproteins <=> 2 H+ + Ubiquinone-8 + Reduced Ferroproteins  (cytosol_0)
   Genes: Thecc1EG007483t1 or Thecc1EG016745t1

58. RXN-6884 (rxn24210_m0), EC 1.-.-.-
   O2 + 4 H+ + Reduced Ferroproteins m0 => 2 H2O + Oxidized Ferroproteins m0  (mitochondria_0)
   Genes: Thecc1EG007483t1 or Thecc1EG016745t1

59. RXN-6883 (rxn37784_m0)
   Ubiquinol-8 + Oxidized Ferroproteins m0 <=> 2 H+ + Ubiquinone-8 + Reduced Ferroproteins m0  (mitochondria_0)
   Genes: Thecc1EG007483t1 or Thecc1EG016745t1